One subsystem of bin39.mdl (vicru93/Community-scale-metabolic-modelling-in-AD), a genome-scale metabolic model of an organism or community that the file does not name: 3 reactions and 3 genes.
The model file names no subsystems; reactions are grouped by the subsystem or pathway that their identifiers have in BiGG, VMH, KEGG or MetaCyc, so a group may be only a fragment of its pathway.

- 3 H2O + 7,8-Dihydroneopterin 3'-triphosphate → 3 Phosphate + 3 H+ + Dihydroneopterin in the cytosol. 2-Amino-4-hydroxy-6-(erythro-1,2,3-trihydroxypropyl) dihydropteridine triphosphate phosphohydrolase (alkaline optimum) (EC 3.1.3.1), encoded by bin39.fa_assembly.RAST.CDS.25 and bin39.fa_assembly.RAST.CDS.25_mRNA.
- ATP + L-Glutamate + Dihydropteroate → ADP + Phosphate + H+ + Dihydrofolate in the cytosol. 7,8-dihydropteroate:L-glutamate ligase (ADP-forming) (EC 6.3.2.12, 6.3.2.17), encoded by bin39.fa_assembly.RAST.CDS.3076.
- ATP + L-Glutamate + Tetrahydrofolate → ADP + Phosphate + H+ + THF-L-glutamate in the cytosol. Tetrahydrofolate:L-glutamate gamma-ligase (ADP-forming) (EC 6.3.2.17), encoded by bin39.fa_assembly.RAST.CDS.3076.

Genes: bin39.fa_assembly.RAST.CDS.25, bin39.fa_assembly.RAST.CDS.25_mRNA, bin39.fa_assembly.RAST.CDS.3076

Subsystem: Folate biosynthesis